One subsystem of SRR9275431.asm1 (Gibbons-Lab/2021_microbiome_course_data), a genome-scale metabolic model of an organism or community that the file does not name: 3 reactions and 4 genes.
The model file names no subsystems; reactions are grouped by the subsystem or pathway that their identifiers have in BiGG, VMH, KEGG or MetaCyc, so a group may be only a fragment of its pathway.

1. Anthranilate synthase 2, EC 4.1.3.27
   Chorismate + Ammonium → Anthranilate + H2O + H+ + Pyruvate  (cytosol)
   Genes: k141_13_107 or k141_13_108 or (k141_13_107 and k141_13_108)
   KEGG R00985; MetaNetX MNXR95844

2. L-Arogenate hydro-lyase, EC 4.2.1.51, 4.2.1.91
   L-Arogenate → CO2 + H2O + L-Phenylalanine  (cytosol)
   Genes: k141_12_20
   Rhea 12536, 12537; KEGG R00691; MetaNetX MNXR95958

3. Quinate dehydrogenase  NADP
   NADP+ + Quinate ⇌ 3-Dehydroquinate + H+ + NADPH  (cytosol)
   Genes: k141_2_15

Subsystem: Phenylalanine, tyrosine and tryptophan biosynthesis